One subsystem of 525283.9 (emmamglass/Bacterial_Pathogens_GENRE_Database), a genome-scale metabolic model of Fusobacterium nucleatum subsp. nucleatum ATCC 23726: 6 reactions and 10 genes.
The model file names no subsystems; reactions are grouped by the subsystem or pathway that their identifiers have in BiGG, VMH, KEGG or MetaCyc, so a group may be only a fragment of its pathway.
Gene identifiers with a prefix, such as lagg:B0E33_10030, appear to be sequence matches in KEGG and can belong to other species.

reaction | equation | compartment | EC | gene rule | PMID
Acylamide aminohydrolase | Benzamide + H2O → Benzoate + NH3 | cytosol | 3.5.1.4 | lagg:B0E33_10030 or vei:Veis_0353 | -
3-hydroxy-5-oxohexanoyl-CoA:acetate CoA-transferase | 3-Hydroxy-5-oxohexanoate + Acetyl-CoA ⇌ 3-Hydroxy-5-oxohexanoyl-CoA + Acetate | cytosol | 2.8.3.-, 2.8.3.8 | fnu:FN1857 or arf:AR1Y2_0564 or fmo:C4N19_04930 or fnu:FN1856 | -
rxn06609 | (S)-4-Hydroxymandelate + A ⇌ 4-Hydroxybenzoylformate + AH2 | cytosol | 1.1.99.31 | bhm:D558_0941 | -
(S)-2-Hydroxy-2-Phenylacetate:Acceptor 2-Oxidoreductase | (S)-Mandelate + FMN ⇌ Benzoylformate + FMNH2 | cytosol | 1.1.99.31 | bhm:D558_0941 | -
vanillin:NAD oxidoreductase | Vanillin + H2O + NAD ⇌ Vanillate + NADH + 2 H+ | cytosol | 1.2.1.67 | phr:C6569_00880 | -
4-Nitrophenylphosphatase | 4-Nitrophenyl phosphate + H2O ⇌ PNP + Phosphate | cytosol | 3.1.3.1, 3.1.3.2, 3.1.3.41 | fhw:RN87_09595 or fnu:FN0048 | -

Genes: lagg:B0E33_10030, vei:Veis_0353, fnu:FN1857, arf:AR1Y2_0564, fmo:C4N19_04930, fnu:FN1856, bhm:D558_0941, phr:C6569_00880, fhw:RN87_09595, fnu:FN0048

Subsystem: Aminobenzoate degradation